Propanoate metabolism in Silanimonas lenta DSM 16282
Subsystem of AGORA 1.03 Silanimonas lenta DSM 16282, a genome-scale metabolic model of Silanimonas lenta DSM 16282. It holds 12 reactions and 12 genes.

reaction | equation | compartment | EC | gene rule | PMID
2HBO: 2-Hydroxybutyrate:NAD+ Oxidoreductase | 2-Hydroxybutyrate + NAD+ ⇌ 2-Oxobutanoate + H+ + NADH | cytosol | 1.1.1.27 | g.207277.CDS.2061 | -
AACOAT: Acetoacetyl Coenzyme A:Acetate Coa-Transferase | acetoacetate + ATP + CoA → Acetoacetyl-CoA + AMP + Diphosphate | cytosol | 6.2.1.16 | unknown gene and g.207277.CDS.713 | -
ACCOAL: Acetate Coenzyme A Ligase (ADP-Forming) | ATP + CoA + propionate → ADP + phosphate + Propanoyl-CoA | cytosol | 6.2.1.13 | unknown gene and g.207277.CDS.760 | -
MCITS: 2-Methylcitrate Synthase | H2O + Oxaloacetate + Propanoyl-CoA → 2-methylcitrate(3-) + CoA + H+ | cytosol | 2.3.3.5 | g.207277.CDS.947 or g.207277.CDS.48 | -
MCITD: 2-methylcitrate dehydratase | 2-methylcitrate(3-) → (Z)-but-2-ene-1,2,3-tricarboxylate + H2O | cytosol | 4.2.1.79 | g.207277.CDS.2249 | -
MICITDr: 2-Methylisocitrate Dehydratase | (Z)-but-2-ene-1,2,3-tricarboxylate + H2O ⇌ (2S,3R)-3-hydroxybutane-1,2,3-tricarboxylate | cytosol | 4.2.1.99 | g.207277.CDS.208 | -
MCITL2: methylisocitrate lyase | (2S,3R)-3-hydroxybutane-1,2,3-tricarboxylate ⇌ pyruvate + Succinate | cytosol | 4.1.3.30 | g.207277.CDS.1399 | -
MALCOAPYRCT: Malonyl CoA pyruvate carboxytransferase | Malonyl-CoA + pyruvate ⇌ Acetyl-CoA + Oxaloacetate | cytosol | - | g.207277.CDS.2304 | -
PYRCT: S 2 Methyl 3 oxopropanoyl CoA pyruvate carboxyltransferase | (S)-methylmalonyl-CoA(5-) + pyruvate ⇌ Oxaloacetate + Propanoyl-CoA | cytosol | - | g.207277.CDS.2304 | -
MMCOAH: (S)-Methylmalonyl-CoA hydrolase | H2O + (S)-methylmalonyl-CoA(5-) → Methylmalonate + CoA + H+ | cytosol | - | g.207277.CDS.1981 | -
MMM2r: Methylmalonyl-CoA mutase | Succinyl-CoA ⇌ (R)-methylmalonyl-CoA(5-) | cytosol | - | g.207277.CDS.1040 | -
MMSAD5: 3-Oxopropanoate:NADP+ oxidoreductase (decarboxylating, CoA-acetylating) | CoA + 3-oxopropanoate + NADP+ ⇌ H+ + Malonyl-CoA + NADPH | cytosol | - | g.207277.CDS.1090 | -

Genes: g.207277.CDS.2061, g.207277.CDS.713, g.207277.CDS.760, g.207277.CDS.2304, g.207277.CDS.2249, g.207277.CDS.1399, g.207277.CDS.947, g.207277.CDS.48, g.207277.CDS.208, g.207277.CDS.1981, g.207277.CDS.1040, g.207277.CDS.1090